# De Novo Triacylglycerol Biosynthesis TG(18:3(9Z,12Z,15Z)/20:2(11Z,14Z)/22:5(7Z,10Z,13Z,16Z,19Z)) (SMP0033383, PW034285)

Organism: Homo sapiens
Category: Metabolite Pathway / Metabolic

## Reactions
1. NADH + Dihydroxyacetone phosphate + Hydrogen Ion => NAD + Glycerol 3-phosphate; enzyme: Glycerol-3-phosphate dehydrogenase [NAD(+)], cytoplasmic (GPD1)
2. alpha-Linolenoyl-CoA + Glycerol 3-phosphate => Coenzyme A + LPA(18:3(9Z,12Z,15Z)/0:0); enzyme: Glycerol-3-phosphate acyltransferase 1, mitochondrial (GPAM)
3. LPA(18:3(9Z,12Z,15Z)/0:0) + Eicosadienoyl-CoA => Coenzyme A + PA(18:3(9Z,12Z,15Z)/20:2(11Z,14Z)); enzyme: 1-acyl-sn-glycerol-3-phosphate acyltransferase alpha (AGPAT1)
4. Water + PA(18:3(9Z,12Z,15Z)/20:2(11Z,14Z)) => DG(18:3(9Z,12Z,15Z)/20:2(11Z,14Z)/0:0) + Phosphate; enzyme: Phosphatidate phosphatase LPIN1 (LPIN1)
5. Clupanodonoyl-CoA + DG(18:3(9Z,12Z,15Z)/20:2(11Z,14Z)/0:0) => Coenzyme A + TG(18:3(9Z,12Z,15Z)/20:2(11Z,14Z)/22:5(7Z,10Z,13Z,16Z,19Z)); enzyme: Diacylglycerol O-acyltransferase 1 (DGAT1)

## Linked pathways
Glycolysis via Dihydroxyacetone phosphate

## Proteins
Glycerol-3-phosphate acyltransferase 1, mitochondrial (GPAM, Q9HCL2); Glycerol-3-phosphate dehydrogenase [NAD(+)], cytoplasmic (GPD1, P21695); 1-acyl-sn-glycerol-3-phosphate acyltransferase alpha (AGPAT1, Q99943); Diacylglycerol O-acyltransferase 1 (DGAT1, O75907); Phosphatidate phosphatase LPIN1 (LPIN1, Q14693)

## Metabolites
Clupanodonoyl-CoA; Coenzyme A; DG(18:3(9Z,12Z,15Z)/20:2(11Z,14Z)/0:0); Dihydroxyacetone phosphate; Eicosadienoyl-CoA; Glycerol 3-phosphate; Hydrogen Ion; LPA(18:3(9Z,12Z,15Z)/0:0); NAD; NADH; PA(18:3(9Z,12Z,15Z)/20:2(11Z,14Z)); Phosphate; TG(18:3(9Z,12Z,15Z)/20:2(11Z,14Z)/22:5(7Z,10Z,13Z,16Z,19Z)); Water; alpha-Linolenoyl-CoA

## Description
A triglyceride (TG, triacylglycerol, TAG, or triacylglyceride) is an ester derived from glycerol and three fatty acids. Triglycerides are the main constituents of body fat in humans and other animals, as well as vegetable fat. They are also present in the blood to enable the bidirectional transference of adipose fat and blood glucose from the liver, and are a major component of human skin oils. (Wikipedia) De novo biosynthesis of triglycerides is also known as the phosphatidic acid pathway, and it is mainly associated with the liver and adipose tissue. All membrane-localized enzymes are coloured dark green in the image. First, dihydroxyacetone phosphate (or glycerone phosphate) from glycolysis is used by the cytosolic enzyme glycerol-3-phosphate dehydrogenase [NAD(+)] to synthesize sn-glycerol 3-phosphate. Second, the mitochondrial outer membrane enzyme glycerol-3-phosphate acyltransferase esterifies an acyl-group to the sn-1 position of sn-glycerol 3-phosphate to form 1-acyl-sn-glycerol 3-phosphate (lysophosphatidic acid or LPA). The next three steps are localized to the endoplasmic reticulum membrane. The enzyme 1-acyl-sn-glycerol-3-phosphate acyltransferase converts LPA into phosphatidic acid (1,2-diacyl-sn-glycerol 3-phosphate) by esterifying an acyl-group to the sn-2 position of the glycerol backbone. Next, magnesium-dependent phosphatidate phosphatase catalyzes the conversion of phosphatidic acid into diacylglycerol. Last, the enzyme diacylglycerol O-acyltransferase synthesizes triacylglycerol from diacylglycerol and a fatty acyl-CoA.

## References
PMID 18238778, PMID 21873652, PMID 16214399, PMID 8944226, PMID 24549054, PMID 7772607, PMID 14702039, PMID 17974005